1328.20 (emmamglass/ProbioticsAndWomensHealth): Pentose phosphate pathway
Organism: Streptococcus anginosus
14 reactions and 21 genes.
The model file names no subsystems; reactions are grouped by the subsystem or pathway that their identifiers have in BiGG, VMH, KEGG or MetaCyc, so a group may be only a fragment of its pathway.
Gene identifiers with a prefix, such as bhan:CGC63_08845, appear to be sequence matches in KEGG and can belong to other species.

- D-Ribose + ATP ⇌ ribose-5-phosphate + ADP + H+ in the cytosol. Ribokinase (EC 2.7.1.15), encoded by bhan:CGC63_08845 or phei:NCTC12003_01174 or mbj:KQ51_01759.
- ATP + ribose-5-phosphate ⇌ AMP + H+ + PRPP in the cytosol. 5-phosphoribose pyrophosphorylase (EC 2.7.6.1), encoded by sang:SAIN_0040 or sanc:SANR_0860.
- ribose-5-phosphate ⇌ D-Ribulose5-phosphate in the cytosol. 5-phosphoribose isomerase (EC 5.3.1.6), encoded by xcv:XCV0154 or sang:SAIN_1204.
- 6-Phospho-D-gluconate + NADP ⇌ CO2 + D-Ribulose5-phosphate + NADPH in the cytosol. Phosphogluconate Dehydrogenase (Decarboxylating) (EC 1.1.1.351, 1.1.1.44), encoded by sang:SAIN_1371 or snu:SPNA45_01674.
- D-Ribulose5-phosphate ⇌ D-Xylulose5-phosphate in the cytosol. Erythrose-4-Phosphate Epimerase (EC 5.1.3.1), encoded by sang:SAIN_1637.
- D-Xylulose5-phosphate + alpha-D-Ribose 5-phosphate ⇌ Sedoheptulose7-phosphate + Glyceraldehyde3-phosphate in the cytosol. Transketolase (EC 2.2.1.1), encoded by sang:SAIN_0204 or apv:Apar_0129.
- D-Xylulose5-phosphate + D-Erythrose4-phosphate ⇌ Glyceraldehyde3-phosphate + 6-O-phosphonato-beta-D-fructofuranose in the cytosol. D-Fructose 6-phosphate:D-glyceraldehyde-3-phosphate glycolaldehyde transferase (EC 2.2.1.1), encoded by sang:SAIN_0204 or apv:Apar_0129.
- deoxyribose-5-phosphate ⇌ Acetaldehyde + Glyceraldehyde3-phosphate in the cytosol. 2-Deoxy-D-Ribose-5-Phosphate Acetaldehyde-Lyase (D-Glyceraldehyde-3-Phosphate-Forming) (EC 4.1.2.4), encoded by sans:DK43_05195.
- Glyceraldehyde3-phosphate + Sedoheptulose7-phosphate ⇌ D-fructose-6-phosphate + D-Erythrose4-phosphate in the cytosol. Transaldolase (EC 2.2.1.2), encoded by sang:SAIN_1221.
- deoxyribose-5-phosphate + ADP + H+ ⇌ Thyminose + ATP in the cytosol. Deoxyribokinase (EC 2.7.1.15), encoded by bhan:CGC63_08845 or phei:NCTC12003_01174 or mbj:KQ51_01759.
- Ribose 1-phosphate ⇌ alpha-D-Ribose 5-phosphate in the cytosol. Phosphoglucomutase (EC 5.4.2.2, 5.4.2.7), encoded by sans:DK43_04605 or sang:SAIN_1179 or salx:SALLE_v1c03860.
- Glycerate + ATP ⇌ ADP + H+ + 2-Phospho-D-glycerate in the cytosol. ATP:(R)-glycerate 2-phosphotransferase (EC 2.7.1.-, 2.7.1.165, 2.7.1.31), encoded by caer:CSV91_07250 or sang:SAIN_0715.
- NADP + beta-D-Glucose 6-phosphate ⇌ 6-phospho-D-glucono-1-5-lactone + NADPH + H+ in the cytosol. 6-phosphoglucose dehydrogenase (EC 1.1.1.49), encoded by sang:SAIN_0687.
- H2O + 6-phospho-D-glucono-1-5-lactone ⇌ H+ + 6-Phospho-D-gluconate in the cytosol. 6-Phosphogluconolactonase (EC 3.1.1.31), encoded by sang:SAIN_0609.

Genes: sang:SAIN_1371, snu:SPNA45_01674, bhan:CGC63_08845, phei:NCTC12003_01174, mbj:KQ51_01759, sang:SAIN_0040, sanc:SANR_0860, xcv:XCV0154, sang:SAIN_1204, sans:DK43_04605, sang:SAIN_1179, salx:SALLE_v1c03860, caer:CSV91_07250, sang:SAIN_0715, sang:SAIN_0687, sang:SAIN_0609, sang:SAIN_0204, apv:Apar_0129, sang:SAIN_1637, sans:DK43_05195, sang:SAIN_1221